NL_bin_34_pep (JianfengLiu1/Biohydrogen_GEMs_iMeta): Purine and Pyrimidine Biosynthesis
Organism: an organism or community that the file does not name
24 reactions and 22 genes.
The model file names no subsystems; reactions are grouped by the subsystem or pathway that their identifiers have in BiGG, VMH, KEGG or MetaCyc, so a group may be only a fragment of its pathway.

1. Adenylosuccinate synthase (ADSS), EC 6.3.4.4
   L-Aspartate + GTP + IMP => N6-(1,2-Dicarboxyethyl)-AMP + GDP + 2 H+ + Phosphate  (cytosol)
   Genes: NL_bin_34_GM001813
   Rhea 15753, 15754; KEGG R01135; MetaNetX MNXR95495

2. Adenylsuccinate lyase (ADSL1r), EC 4.3.2.2
   N6-(1,2-Dicarboxyethyl)-AMP <=> AMP + Fumarate  (cytosol)
   Genes: NL_bin_34_GM001520
   Rhea 16853, 16854; KEGG R01083; MetaNetX MNXR95493

3. Adenylosuccinate lyase (ADSL2r), EC 4.3.2.2
   (S)-2-[5-Amino-1-(5-phospho-D-ribosyl)imidazole-4-carboxamido]succinate <=> 5-Amino-1-(5-Phospho-D-ribosyl)imidazole-4-carboxamide + Fumarate  (cytosol)
   Genes: NL_bin_34_GM001520
   Rhea 23920, 23921; KEGG R04559; MetaNetX MNXR108966

4. Phosphoribosylaminoimidazolecarboxamide formyltransferase (AICART), EC 2.1.2.3
   10-Formyltetrahydrofolate + 5-Amino-1-(5-Phospho-D-ribosyl)imidazole-4-carboxamide <=> 5-Formamido-1-(5-phospho-D-ribosyl)imidazole-4-carboxamide + 5,6,7,8-Tetrahydrofolate  (cytosol)
   Genes: NL_bin_34_GM001914
   Rhea 22192, 22193; KEGG R04560; MetaNetX MNXR95639

5. IMP cyclohydrolase (IMPC), EC 2.1.2.3, 3.5.4.10
   H2O + IMP <=> 5-Formamido-1-(5-phospho-D-ribosyl)imidazole-4-carboxamide  (cytosol)
   Genes: NL_bin_34_GM001914
   Rhea 18445, 18446; KEGG R01127; MetaNetX MNXR100783

6. Phosphoribosylglycinamide formyltransferase (GARFT), EC 2.1.2.2
   10-Formyltetrahydrofolate + N1-(5-Phospho-D-ribosyl)glycinamide <=> N2-Formyl-N1-(5-phospho-D-ribosyl)glycinamide + H+ + 5,6,7,8-Tetrahydrofolate  (cytosol)
   Genes: NL_bin_34_GM001429 or NL_bin_34_GM002018
   Rhea 15053, 15054; KEGG R04325; MetaNetX MNXR99623

7. Phosphoribosylformylglycinamidine synthase (PRFGS), EC 6.3.5.3
   ATP + N2-Formyl-N1-(5-phospho-D-ribosyl)glycinamide + L-Glutamine + H2O => ADP + 2-(Formamido)-N1-(5-phospho-D-ribosyl)acetamidine + L-Glutamate + 2 H+ + Phosphate  (cytosol)
   Genes: NL_bin_34_GM001504
   Rhea 17129, 17130; MetaNetX MNXR138721

8. Phosphoribosylaminoimidazole synthase (PRAIS), EC 6.3.3.1
   ATP + 2-(Formamido)-N1-(5-phospho-D-ribosyl)acetamidine => ADP + 5-amino-1-(5-phospho-D-ribosyl)imidazole + H+ + Phosphate  (cytosol)
   Genes: NL_bin_34_GM001429
   Rhea 23032, 23033; MetaNetX MNXR138720

9. Fumarate dependent DHORD (DHORDfum), EC 1.3.98.1
   (S)-Dihydroorotate + Fumarate => Orotate + Succinate  (cytosol)
   Genes: NL_bin_34_GM000978
   Rhea 30059, 30060; KEGG R01867; MetaNetX MNXR97425

10. Orotate phosphoribosyltransferase (ORPT), EC 2.4.2.10
   Orotidine 5'-phosphate + Diphosphate <=> Orotate + 5-Phospho-alpha-D-ribose 1-diphosphate  (cytosol)
   Genes: NL_bin_34_GM000794
   Rhea 10380, 10381; KEGG R01870; MetaNetX MNXR102231

11. Glutamine phosphoribosyldiphosphate amidotransferase (GLUPRT), EC 2.4.2.14
   L-Glutamine + H2O + 5-Phospho-alpha-D-ribose 1-diphosphate => L-Glutamate + Diphosphate + 5-Phospho-beta-D-ribosylamine  (cytosol)
   Genes: NL_bin_34_GM001226
   Rhea 14905, 14906; KEGG R01072; MetaNetX MNXR100287

12. Phosphoribosylglycinamide synthase (PRAGSr), EC 6.3.4.13
   ATP + Glycine + 5-Phospho-beta-D-ribosylamine <=> ADP + N1-(5-Phospho-D-ribosyl)glycinamide + H+ + Phosphate  (cytosol)
   Genes: NL_bin_34_GM001429
   KEGG R04144; MetaNetX MNXR103139

13. GAR transformylase-T (GART), EC 2.1.2.-
   ATP + Formate + N1-(5-Phospho-D-ribosyl)glycinamide => ADP + N2-Formyl-N1-(5-phospho-D-ribosyl)glycinamide + H+ + Phosphate  (cytosol)
   Genes: NL_bin_34_GM002018
   Rhea 24829, 24830; KEGG R06974; MetaNetX MNXR100042

14. Aspartate carbamoyltransferase (ASPCT), EC 2.1.3.2
   L-Aspartate + Carbamoyl phosphate => N-Carbamoyl-L-aspartate + H+ + Phosphate  (cytosol)
   Genes: NL_bin_34_GM001683 or NL_bin_34_GM001903 or (NL_bin_34_GM001682 and NL_bin_34_GM001683)
   Rhea 20013, 20014; KEGG R01397; MetaNetX MNXR96080

15. Dihydroorotase (DHORTS), EC 3.5.2.3
   (S)-Dihydroorotate + H2O <=> N-Carbamoyl-L-aspartate + H+  (cytosol)
   Genes: NL_bin_34_GM000090 or NL_bin_34_GM001903
   Rhea 24296, 24297; KEGG R01993; MetaNetX MNXR97428

16. CTP synthase (glutamine) (CTPS2), EC 6.3.4.2
   ATP + L-Glutamine + H2O + UTP => ADP + CTP + L-Glutamate + 2 H+ + Phosphate  (cytosol)
   Genes: NL_bin_34_GM001699
   Rhea 26426, 26427; KEGG R00573; MetaNetX MNXR96945

17. Dihydroorotic acid (menaquinone-8) (DHORD5)
   (S)-Dihydroorotate + Menaquinone 8 => Menaquinol 8 + Orotate  (cytosol)
   Genes: NL_bin_34_GM002264 and NL_bin_34_GM002265
   Rhea 29199, 29200; MetaNetX MNXR97421

18. Dihydoorotic acid dehydrogenase  irreversible (DHORDi), EC 1.3.99.11
   (S)-Dihydroorotate + O2 => Hydrogen peroxide + Orotate  (cytosol)
   Genes: NL_bin_34_GM002264 and NL_bin_34_GM002265
   Rhea 15441, 15442; MetaNetX MNXR97426

19. IMP dehydrogenase (IMPD), EC 1.1.1.205
   H2O + IMP + NAD+ => H+ + NADH + Xanthosine 5'-phosphate  (cytosol)
   Genes: NL_bin_34_GM002253
   Rhea 11708, 11709; KEGG R01130; MetaNetX MNXR100830

20. GMP synthase (GMPS), EC 6.3.5.2
   ATP + Ammonium + Xanthosine 5'-phosphate => AMP + GMP + 2 H+ + Diphosphate  (cytosol)
   Genes: NL_bin_34_GM000334 or NL_bin_34_GM001120
   Rhea 18301, 18302; KEGG R01230; MetaNetX MNXR100383

21. Guanylate kinase  GMPdATP (GK2), EC 2.7.4.8
   DATP + GMP <=> DADP + GDP  (cytosol)
   Genes: NL_bin_34_GM001094
   MetaNetX MNXR100145

22. GMP synthase (GMPS2), EC 6.3.5.2
   ATP + L-Glutamine + H2O + Xanthosine 5'-phosphate => AMP + L-Glutamate + GMP + 2 H+ + Diphosphate  (cytosol)
   Genes: NL_bin_34_GM000334 or NL_bin_34_GM001120
   Rhea 11680, 11681; KEGG R01231; MetaNetX MNXR100384

23. Orotidine-5'-phosphate decarboxylase (OMPDC), EC 4.1.1.23
   H+ + Orotidine 5'-phosphate => CO2 + UMP  (cytosol)
   Genes: NL_bin_34_GM000785
   Rhea 11596, 11597; KEGG R00965; MetaNetX MNXR102190

24. Phosphoribosylaminoimidazolesuccinocarboxamide synthase (PRASCSi), EC 6.3.2.6
   5-amino-1-(5-phospho-D-ribosyl)imidazole-4-carboxylate + L-Aspartate + ATP => (S)-2-[5-Amino-1-(5-phospho-D-ribosyl)imidazole-4-carboxamido]succinate + ADP + H+ + Phosphate  (cytosol)
   Genes: NL_bin_34_GM000173
   Rhea 22628, 22629; KEGG R04591; MetaNetX MNXR108987